Cardiolipin Biosynthesis CL(18:2(9Z,12Z)/18:2(9Z,12Z)/18:1(11Z)/16:1(9Z)) (SMP0094864, PW095885)

Organism: Rattus norvegicus
Category: Metabolic

Summary:
Cardiolipin (CL) is an important component of the inner mitochondrial membrane where it constitutes about 20% of the total lipid composition. It is essential for the optimal function of numerous enzymes that are involved in mitochondrial energy metabolism (Wikipedia). Cardiolipin biosynthesis occurs mainly in the mitochondria, but there also exists an alternative synthesis route for CDP-diacylglycerol that takes place in the endoplasmic reticulum. This second route may supplement this pathway. All membrane-localized enzymes are coloured dark green in the image. First, dihydroxyacetone phosphate (or glycerone phosphate) from glycolysis is used by the cytosolic enzyme glycerol-3-phosphate dehydrogenase [NAD(+)] to synthesize sn-glycerol 3-phosphate. Second, the mitochondrial outer membrane enzyme glycerol-3-phosphate acyltransferase esterifies an acyl-group to the sn-1 position of sn-glycerol 3-phosphate to form 1-acyl-sn-glycerol 3-phosphate (lysophosphatidic acid or LPA). Third, the enzyme 1-acyl-sn-glycerol-3-phosphate acyltransferase converts LPA into phosphatidic acid (PA or 1,2-diacyl-sn-glycerol 3-phosphate) by esterifying an acyl-group to the sn-2 position of the glycerol backbone. PA is then transferred to the inner mitochondrial membrane to continue cardiolipin synthesis. Fourth, magnesium-dependent phosphatidate cytidylyltransferase catalyzes the conversion of PA into CDP-diacylglycerol. Fifth, CDP-diacylglycerol--glycerol-3-phosphate 3-phosphatidyltransferase synthesizes phosphatidylglycerophosphate (PGP). Sixth, phosphatidylglycerophosphatase and protein-tyrosine phosphatase dephosphorylates PGP to form phosphatidylglycerol (PG). Last, cardiolipin synthase catalyzes the synthesis of cardiolipin by transferring a phosphatidyl group from a second CDP-diacylglycerol to PG. It requires a divalent metal cation cofactor.

Proteins:
Phosphatidate cytidylyltransferase (Cds2, G3V8W2); Phosphatidylglycerophosphatase and protein-tyrosine phosphatase 1 (Ptpmt1, G3V7B6); CDP-diacylglycerol--glycerol-3-phosphate 3-phosphatidyltransferase (Pgs1, D4A5W8); Cardiolipin synthase (CMP-forming) (Crls1, Q5U2V5); Glycerol-3-phosphate dehydrogenase [NAD(+)] (Gpd1l, D3ZAP9); Glycerol-3-phosphate acyltransferase 2, mitochondrial (Gpat2, D3ZI76); 1-acylglycerol-3-phosphate O-acyltransferase 1

Metabolites:
CDP-DG(18:1(11Z)/16:1(9Z)); CDP-DG(18:2(9Z,12Z)/18:2(9Z,12Z)); CL(18:2(9Z,12Z)/18:2(9Z,12Z)/18:1(11Z)/16:1(9Z)); Coenzyme A; Cytidine monophosphate; Cytidine triphosphate; Dihydroxyacetone phosphate; Glycerol 3-phosphate; Hydrogen Ion; LPA(18:2(9Z,12Z)/0:0); Linoleoyl-CoA; NAD; NADH; PA(18:2(9Z,12Z)/18:2(9Z,12Z)); PG(18:2(9Z,12Z)/18:2(9Z,12Z)); PGP(18:2(9Z,12Z)/18:2(9Z,12Z)); Phosphate; Pyrophosphate; Water

Reactions:
1. NADH + Dihydroxyacetone phosphate + Hydrogen Ion => NAD + Glycerol 3-phosphate; enzyme: Glycerol-3-phosphate dehydrogenase [NAD(+)], cytoplasmic (Gpd1l)
2. Linoleoyl-CoA + Glycerol 3-phosphate => Coenzyme A + LPA(18:2(9Z,12Z)/0:0); enzyme: Glycerol-3-phosphate acyltransferase 2, mitochondrial (Gpat2)
3. Linoleoyl-CoA + LPA(18:2(9Z,12Z)/0:0) => Coenzyme A + PA(18:2(9Z,12Z)/18:2(9Z,12Z)); enzyme: 1-acylglycerol-3-phosphate O-acyltransferase 1
4. Transport: PA(18:2(9Z,12Z)/18:2(9Z,12Z)) [Mitochondrial Outer Membrane] => PA(18:2(9Z,12Z)/18:2(9Z,12Z)) [Mitochondrial Inner Membrane]
5. Cytidine triphosphate + PA(18:2(9Z,12Z)/18:2(9Z,12Z)) => CDP-DG(18:2(9Z,12Z)/18:2(9Z,12Z)) + Pyrophosphate; enzyme: Phosphatidate cytidylyltransferase (Cds2); EC 2.7.7.41
6. CDP-DG(18:2(9Z,12Z)/18:2(9Z,12Z)) + Glycerol 3-phosphate => Cytidine monophosphate + PGP(18:2(9Z,12Z)/18:2(9Z,12Z)); enzyme: CDP-diacylglycerol--glycerol-3-phosphate 3-phosphatidyltransferase (Pgs1); EC 2.7.8.5
7. Water + PGP(18:2(9Z,12Z)/18:2(9Z,12Z)) => Phosphate + PG(18:2(9Z,12Z)/18:2(9Z,12Z)); enzyme: Phosphatidylglycerophosphatase and protein-tyrosine phosphatase 1 (Ptpmt1)
8. CDP-DG(18:1(11Z)/16:1(9Z)) + PG(18:2(9Z,12Z)/18:2(9Z,12Z)) => Cytidine monophosphate + CL(18:2(9Z,12Z)/18:2(9Z,12Z)/18:1(11Z)/16:1(9Z)); enzyme: Cardiolipin synthase (CMP-forming) (Crls1)

Linked pathways:
Glycolysis via Dihydroxyacetone phosphate